One subsystem of Genome-scale model of Yarrowia lipolytica W29 (yhong075-sketch/iyali26_gem), a genome-scale metabolic model of Yarrowia lipolytica: 24 reactions.

- laurate [endosomal membrane] <=> laurate [lipid particle]. laurate transport, ER membrane-lipid particle, no gene assigned.
- myristate [endosomal membrane] <=> myristate [lipid particle]. myristate transport, ER membrane-lipid particle, no gene assigned.
- lignoceric acid [endosomal membrane] <=> lignoceric acid [lipid particle]. lignoceric acid transport, ER membrane-lipid particle, no gene assigned.
- cerotic acid [endosomal membrane] <=> cerotic acid [lipid particle]. cerotic acid transport, ER membrane-lipid particle, no gene assigned.
- episterol [endosomal membrane] <=> episterol [lipid particle]. episterol transport, ER membrane-lipid particle, no gene assigned.
- fecosterol [endosomal membrane] <=> fecosterol [lipid particle]. fecosterol transport, ER membrane-lipid particle, no gene assigned.
- lanosterol [endosomal membrane] <=> lanosterol [lipid particle]. lanosterol transport, ER membrane-lipid particle, no gene assigned.
- zymosterol [endosomal membrane] <=> zymosterol [lipid particle]. zymosterol transport, ER membrane-lipid particle, no gene assigned.
- ergosteryl palmitoleate [endosomal membrane] <=> ergosteryl palmitoleate [lipid particle]. ergosteryl palmitoleate transport, ER membrane-lipid particle, no gene assigned.
- ergosteryl oleate [endosomal membrane] <=> ergosteryl oleate [lipid particle]. ergosteryl oleate transport, ER membrane-lipid particle, no gene assigned.
- episteryl palmitoleate [endosomal membrane] <=> episteryl palmitoleate [lipid particle]. episteryl palmitoleate transport, ER membrane-lipid particle, no gene assigned.
- episteryl oleate [endosomal membrane] <=> episteryl oleate [lipid particle]. episteryl oleate transport, ER membrane-lipid particle, no gene assigned.
- fecosteryl palmitoleate [endosomal membrane] <=> fecosteryl palmitoleate [lipid particle]. fecosteryl palmitoleate transport, ER membrane-lipid particle, no gene assigned.
- fecosteryl oleate [endosomal membrane] <=> fecosteryl oleate [lipid particle]. fecosteryl oleate transport, ER membrane-lipid particle, no gene assigned.
- lanosteryl palmitoleate [endosomal membrane] <=> lanosteryl palmitoleate [lipid particle]. lanosteryl palmitoleate transport, ER membrane-lipid particle, no gene assigned.
- lanosteryl oleate [endosomal membrane] <=> lanosteryl oleate [lipid particle]. lanosteryl oleate transport, ER membrane-lipid particle, no gene assigned.
- zymosteryl palmitoleate [endosomal membrane] <=> zymosteryl palmitoleate [lipid particle]. zymosteryl palmitoleate transport, ER membrane-lipid particle, no gene assigned.
- zymosteryl oleate [endosomal membrane] <=> zymosteryl oleate [lipid particle]. zymosteryl oleate transport, ER membrane-lipid particle, no gene assigned.
- triglyceride [endosomal membrane] <=> triglyceride [lipid particle]. TAG transport, ER membrane-lipid particle, no gene assigned.
- phosphatidylcholine [endosomal membrane] <=> phosphatidylcholine [lipid particle]. phosphatidylcholine transport, ER membrane-lipid particle, no gene assigned.
- phosphatidylethanolamine [endosomal membrane] <=> phosphatidylethanolamine [lipid particle]. phosphatidylethanolamine transport, ER membrane-lipid particle, no gene assigned.
- 1-acylglycerophosphocholine [endosomal membrane] <=> 1-acylglycerophosphocholine [lipid particle]. 1-acylglycerophosphocholine transport, ER membrane-lipid particle, no gene assigned.
- 1-acylglycerophosphoethanolamine [endosomal membrane] <=> 1-acylglycerophosphoethanolamine [lipid particle]. 1-acylglycerophosphoethanolamine transport, ER membrane-lipid particle, no gene assigned.
- phosphatidate [lipid particle] <=> phosphatidate [endosomal membrane]. phosphatidate transport, lipid particle-ER membrane, no gene assigned.

Subsystem: Transport, ER membrane to lipid particle